Aromatic Compound degradation in an organism or community that the file does not name
Subsystem of SRR9205807.asm1 (Gibbons-Lab/2021_microbiome_course_data), a genome-scale metabolic model of an organism or community that the file does not name. It holds 5 reactions and 2 genes.
The model file names no subsystems; reactions are grouped by the subsystem or pathway that their identifiers have in BiGG, VMH, KEGG or MetaCyc, so a group may be only a fragment of its pathway.

1. Benzoate CoA ligase, EC 6.2.1.25
   ATP + Benzoate + Coenzyme A + 4 H+ -> AMP + Benzoyl-CoA + Diphosphate  (cytosol)
   Genes: k141_2_161

2. Benzoylsuccinyl-CoA thiolase
   Coenzyme A + 4 H+ + O-Succinylbenzoyl-CoA <-> Benzoyl-CoA + Succinyl-CoA  (cytosol)

3. Succinyl:benzoate CoA transferase
   Benzoate + 4 H+ + Succinyl-CoA <-> Benzoyl-CoA + Succinate  (cytosol)
   Genes: k141_39_4

4. Succinyl:4-hydroxybenzoate CoA transferase
   4-Hydroxybenzoate + Succinyl-CoA <-> 4 hydroxybenoyl CoA + Succinate  (cytosol)
   Genes: k141_39_4

5. 4-hydroxybenzoate--coenzyme A ligase, EC 6.2.1.27
   4-Hydroxybenzoate + ATP + Coenzyme A -> 4 hydroxybenoyl CoA + AMP + Diphosphate  (cytosol)
   Genes: k141_2_161